De Novo Triacylglycerol Biosynthesis TG(20:0/14:1(9Z)/20:5(5Z,8Z,11Z,14Z,17Z)) (SMP0152703, PW154372)

Organism: Bos taurus
Category: Metabolite Pathway / Metabolic
Propagated by homology from SMP0019041

Description
A triglyceride (TG, triacylglycerol, TAG, or triacylglyceride) is an ester derived from glycerol and three fatty acids. Triglycerides are the main constituents of body fat in humans and other animals, as well as vegetable fat. They are also present in the blood to enable the bidirectional transference of adipose fat and blood glucose from the liver, and are a major component of human skin oils. (Wikipedia) De novo biosynthesis of triglycerides is also known as the phosphatidic acid pathway, and it is mainly associated with the liver and adipose tissue. All membrane-localized enzymes are coloured dark green in the image. First, dihydroxyacetone phosphate (or glycerone phosphate) from glycolysis is used by the cytosolic enzyme glycerol-3-phosphate dehydrogenase [NAD(+)] to synthesize sn-glycerol 3-phosphate. Second, the mitochondrial outer membrane enzyme glycerol-3-phosphate acyltransferase esterifies an acyl-group to the sn-1 position of sn-glycerol 3-phosphate to form 1-acyl-sn-glycerol 3-phosphate (lysophosphatidic acid or LPA). The next three steps are localized to the endoplasmic reticulum membrane. The enzyme 1-acyl-sn-glycerol-3-phosphate acyltransferase converts LPA into phosphatidic acid (1,2-diacyl-sn-glycerol 3-phosphate) by esterifying an acyl-group to the sn-2 position of the glycerol backbone. Next, magnesium-dependent phosphatidate phosphatase catalyzes the conversion of phosphatidic acid into diacylglycerol. Last, the enzyme diacylglycerol O-acyltransferase synthesizes triacylglycerol from diacylglycerol and a fatty acyl-CoA.

Proteins
Glycerol-3-phosphate dehydrogenase [NAD(+)], cytoplasmic (GPD1, Q5EA88)

Metabolites
Coenzyme A; DG(20:0/14:1(9Z)/0:0); Dihydroxyacetone phosphate; Eicosanoyl-CoA; Eicosapentaenoyl-CoA; Glycerol 3-phosphate; Hydrogen Ion; LysoPA(20:0/0:0); Myristoleoyl-CoA; NAD; NADH; PA(20:0/14:1(9Z)); Phosphate; TG(20:0/14:1(9Z)/20:5(5Z,8Z,11Z,14Z,17Z)); Water

Reactions among these elements
1. Dihydroxyacetone phosphate + NADH => Glycerol 3-phosphate + NAD; catalyst: Glycerol-3-phosphate dehydrogenase [NAD(+)], cytoplasmic (GPD1)
2. Eicosanoyl-CoA + Glycerol 3-phosphate => Coenzyme A + LysoPA(20:0/0:0); catalyst: Glycerol-3-phosphate acyltransferase (GNPAT)
3. LysoPA(20:0/0:0) + Myristoleoyl-CoA => Coenzyme A + PA(20:0/14:1(9Z)); catalyst: 1-Acyl-sn-glycerol-3-phosphate acyltransferase
4. PA(20:0/14:1(9Z)) + Water => DG(20:0/14:1(9Z)/0:0) + Phosphate; catalyst: Phosphatidate phosphatase
5. DG(20:0/14:1(9Z)/0:0) + Eicosapentaenoyl-CoA => TG(20:0/14:1(9Z)/20:5(5Z,8Z,11Z,14Z,17Z)) + Coenzyme A; catalyst: Diacylglycerol O-acyltransferase

References
PMID 16305752, PMID 16276094, PMID 11860120, PMID 19393038, PMID 11827942, PMID 12077321